alpha-Linolenic acid metabolism in Bifidobacteriaceae bacterium NR016
Subsystem of 2026093.4 (emmamglass/bacterialvaginosis_interactions), a genome-scale metabolic model of Bifidobacteriaceae bacterium NR016. It holds 3 reactions and 1 gene.
The model file names no subsystems; reactions are grouped by the subsystem or pathway that their identifiers have in BiGG, VMH, KEGG or MetaCyc, so a group may be only a fragment of its pathway.

- (+)-7-Isojasmonic acid CoA + Acetyl-CoA <=> 3-Oxo-OPC4-CoA + CoA in the cytosol. rxn07689 (EC 2.3.1.16), encoded by mthn:4412656_02929.
- OPC6-CoA + Acetyl-CoA <=> 3-Oxo-OPC8-CoA + CoA in the cytosol. rxn07681 (EC 2.3.1.16), encoded by mthn:4412656_02929.
- OPC4-CoA + Acetyl-CoA <=> 3-Oxo-OPC6-CoA + CoA in the cytosol. rxn07685 (EC 2.3.1.16), encoded by mthn:4412656_02929.